fumarateaerobicNH4 (SBRG/MetPath): Nitrogen Metabolism
Organism: Escherichia coli str. K-12 substr. MG1655
13 reactions and 16 genes.

1. 4-(2-Aminoethyl)-1,2-benzenediol:oxygen oxidoreductase(deaminating)(flavin-containing) (42A12BOOXpp), EC 1.4.3.21, 1.4.3.4, 1.4.9.2
   Dopamine + H2O + O2 -> 3,4-Dihydroxyphenylacetaldehyde + Hydrogen peroxide + Ammonium  (periplasm)
   Genes: tynA [b1386]

2. Allantoinase (ALLTN), EC 3.5.2.5
   Allantoin + H2O -> Allantoate + H+  (cytosol)
   Genes: allB [b0512]

3. Cyanate aminohydrolase (CYNTAH), EC 4.2.1.104
   Cyanate + 3 H+ + Bicarbonate -> 2 CO2 + Ammonium  (cytosol)
   Genes: cynS [b0340]

4. NADH:flavorubredoxin oxidoreductase (NHFRBO), EC 1.7.1.14
   H+ + NADH + 2 Nitric oxide -> H2O + Nitrous oxide + NAD+  (cytosol)
   Genes: norV [b2710] and norW [b2711]

5. Nitrate reductase (Ubiquinol-8) (NO3R1bpp)
   Ubiquinol-8 [cytosol] + Nitrate [periplasm] -> Ubiquinone-8 [cytosol] + H2O [periplasm] + Nitrite [periplasm]
   Genes: (napB [b2203] and napA [b2206]) and napC [b2202] and napG [b2205] and napH [b2204]

6. Nitrite Reductase (Ubiquinole-8, periplasm) (NTRIR3pp)
   3 Ubiquinol-8 [cytosol] + 2 H+ [periplasm] + Nitrite [periplasm] -> 3 Ubiquinone-8 [cytosol] + 2 H2O [periplasm] + Ammonium [periplasm]
   Genes: nrfA [b4070] and nrfB [b4071] and nrfC [b4072] and nrfD [b4073]

7. Nitrite Reductase (Menaquinole-8, periplasm) (NTRIR4pp)
   3 Menaquinol 8 [cytosol] + 2 H+ [periplasm] + Nitrite [periplasm] -> 3 Menaquinone 8 [cytosol] + 2 H2O [periplasm] + Ammonium [periplasm]
   Genes: nrfA [b4070] and nrfB [b4071] and nrfC [b4072] and nrfD [b4073]

8. Nitrate reductase (Menaquinol-8) (periplasm) (NO3R2bpp), EC 1.7.99.4
   Menaquinol 8 [cytosol] + Nitrate [periplasm] -> Menaquinone 8 [cytosol] + H2O [periplasm] + Nitrite [periplasm]
   Genes: (napB [b2203] and napA [b2206]) and napC [b2202]

9. Nitric oxide dioxygenase (NODOx), EC 1.14.12.17
   NADH + 2 Nitric oxide + 2 O2 -> H+ + NAD+ + 2 Nitrate  (cytosol)
   Genes: hmp [b2552]

10. Nitric oxide dioxygenase (NODOy), EC 1.14.12.17
   NADPH + 2 Nitric oxide + 2 O2 -> H+ + NADP+ + 2 Nitrate  (cytosol)
   Genes: hmp [b2552]

11. Phenethylamine oxidase (PEAMNOpp), EC 1.4.3.21, 1.4.3.22, 1.4.3.4
   H2O + O2 + Phenethylamine -> Hydrogen peroxide + Ammonium + Phenylacetaldehyde  (periplasm)
   Genes: tynA [b1386]

12. Tyramine:oxygen oxidoreductase(deaminating)(flavin-containing) (periplasm) (TYROXDApp), EC 1.4.3.21, 1.4.3.22, 1.4.3.4
   H2O + O2 + Tyramine -> 4-Hydroxyphenylacetaldehyde + Hydrogen peroxide + Ammonium  (periplasm)
   Genes: tynA [b1386]

13. Ureidoglycolate hydrolase (UGLYCH), EC 3.5.1.116, 3.5.3.19
   2 H+ + H2O + (-)-Ureidoglycolate -> CO2 + Glyoxylate + 2 Ammonium  (cytosol)
   Genes: allA [b0505]